Fatty acid biosynthesis in Gardnerella vaginalis
Subsystem of 2702.169 (emmamglass/Gardnerella_Pangenome), a genome-scale metabolic model of Gardnerella vaginalis. It holds 36 reactions and 6 genes.
The model file names no subsystems; reactions are grouped by the subsystem or pathway that their identifiers have in BiGG, VMH, KEGG or MetaCyc, so a group may be only a fragment of its pathway.
Identifiers like gvh:HMPREF9231_0565 are KEGG genes, often of other species, which seem to stand in for this genome's matching genes.

reaction | equation | compartment | EC | gene rule | PMID
(3R)-3-Hydroxypalmitoyl-[acyl-carrier-protein]:NADP+ oxidoreductase | NADP + R-3-hydroxypalmitoyl-acyl-carrierprotein- + 2 H+ <=> NADPH + 3-oxohexadecanoyl-acp | cytosol | 1.1.1.100, 2.3.1.85, 2.3.1.86 | gvh:HMPREF9231_0565 or gvg:HMPREF0421_21228 | -
3-oxoacyl-[acyl-carrier-protein] synthase | Myristoyl-ACP + Malonyl-acyl-carrierprotein- <=> CO2 + 3-oxohexadecanoyl-acp + ACP | cytosol | 2.3.1.179, 2.3.1.180, 2.3.1.41 | gvg:HMPREF0421_21228 | -
Acetoacetyl-[Acyl-Carrier Protein] Synthase | Acetyl-ACP + Malonyl-acyl-carrierprotein- <=> CO2 + Acetoacetyl-ACP + ACP | cytosol | 2.3.1.179, 2.3.1.180, 2.3.1.41 | gvg:HMPREF0421_21228 | -
(3R)-3-Hydroxybutanoyl-[acyl-carrier protein]:NADP+ oxidoreductase | (R)-3-Hydroxybutanoyl-[acyl-carrier protein] + NADP <=> Acetoacetyl-ACP + NADPH | cytosol | 1.1.1.100, 2.3.1.85, 2.3.1.86 | gvh:HMPREF9231_0565 or gvg:HMPREF0421_21228 | -
3-Oxoacyl-[Acyl-Carrier-Protein] Synthase Homolog | hexadecanoyl-acp + H+ + Malonyl-acyl-carrierprotein- <=> CO2 + ACP + 3-Oxostearoyl-[acp] | cytosol | 2.3.1.-, 2.3.1.179, 2.3.1.41 | gvg:HMPREF0421_21228 | -
Beta-Ketoacyl-Acp Synthetase | Dodecanoyl-ACP + Malonyl-acyl-carrierprotein- <=> CO2 + 3-oxotetradecanoyl-acp + ACP | cytosol | 2.3.1.179, 2.3.1.180, 2.3.1.41 | gvg:HMPREF0421_21228 | -
3-Oxo-Meristoyl-[Acyl-Carrier Protein] Reductase | HMA + NADP <=> 3-oxotetradecanoyl-acp + NADPH | cytosol | 1.1.1.100, 2.3.1.85, 2.3.1.86 | gvh:HMPREF9231_0565 or gvg:HMPREF0421_21228 | -
3-oxo-dodecanoyl-[acyl-carrier protein] synthase | Decanoyl-ACP + Malonyl-acyl-carrierprotein- <=> CO2 + 3-oxododecanoyl-acp + ACP | cytosol | 2.3.1.179, 2.3.1.180, 2.3.1.41 | gvg:HMPREF0421_21228 | -
3-Oxo-Dodecanoyl-[Acyl-Carrier Protein] Reductase | D-3-Hydroxydodecanoyl-[acp] + NADP <=> 3-oxododecanoyl-acp + NADPH | cytosol | 1.1.1.100, 2.3.1.85, 2.3.1.86 | gvh:HMPREF9231_0565 or gvg:HMPREF0421_21228 | -
FabD | H+ + Malonyl-CoA + ACP <=> CoA + Malonyl-acyl-carrierprotein- | cytosol | 2.3.1.39, 2.3.1.85, 2.3.1.86 | gvg:HMPREF0421_21228 | -
3-oxo-decanoyl-[acyl-carrier protein] synthase | Octanoyl-ACP + Malonyl-acyl-carrierprotein- <=> CO2 + 3-oxodecanoyl-acp + ACP | cytosol | 2.3.1.179, 2.3.1.180, 2.3.1.41 | gvg:HMPREF0421_21228 | -
(3R)-3-Hydroxydecanoyl-[acyl-carrier-protein]:NADP+ oxidoreductase | (R)-3-Hydroxydecanoyl-[acyl-carrier protein] + NADP <=> 3-oxodecanoyl-acp + NADPH + H+ | cytosol | 1.1.1.100, 2.3.1.85, 2.3.1.86 | gvh:HMPREF9231_0565 or gvg:HMPREF0421_21228 | -
3-oxoacyl-[acyl-carrier-protein] synthase III, beta-ketoacyl-ACP synthase III / 3-ketoacyl-acyl carrier protein synthase III (KAS III) | Acetyl-CoA + ACP <=> CoA + Acetyl-ACP | cytosol | 2.3.1.179, 2.3.1.180, 2.3.1.38 | gvg:HMPREF0421_21228 | -
3-oxo-hexanoyl-[acyl-carrier protein] synthase | Butyryl-ACP + Malonyl-acyl-carrierprotein- <=> CO2 + 3-Oxohexanoyl-[acp] + ACP | cytosol | 2.3.1.179, 2.3.1.180, 2.3.1.41 | gvg:HMPREF0421_21228 | -
3-Hydroxyhexanoyl-[Acyl-Carrier Protein] Reductase | D-3-Hydroxyhexanoyl-[acp] + NADP <=> 3-Oxohexanoyl-[acp] + NADPH | cytosol | 1.1.1.100, 2.3.1.85, 2.3.1.86 | gvh:HMPREF9231_0565 or gvg:HMPREF0421_21228 | -
3-oxo-octanoyl-[acyl-carrier protein] synthase | H+ + Hexanoyl-ACP + Malonyl-acyl-carrierprotein- <=> CO2 + 3-oxooctanoyl-acp + ACP | cytosol | 2.3.1.179, 2.3.1.180, 2.3.1.41 | gvg:HMPREF0421_21228 | -
(3R)-3-Hydroxyoctanoyl-[acyl-carrier-protein]:NADP+ oxidoreductase | (R)-3-Hydroxyoctanoyl-[acyl-carrier protein] + NADP <=> 3-oxooctanoyl-acp + NADPH + H+ | cytosol | 1.1.1.100, 2.3.1.85, 2.3.1.86 | gvh:HMPREF9231_0565 or gvg:HMPREF0421_21228 | -
3-oxoacyl-[acyl-carrier-protein] reductase | 3-Oxostearoyl-[acp] + NADPH + H+ <=> 3-Hydroxystearoyl-[acp] + NADP | cytosol | 1.1.1.100 | gvh:HMPREF9231_0565 or gvg:HMPREF0421_21228 | -
3-Hydroxyacyl-Thioester Dehydratase | 3-Hydroxystearoyl-[acp] <=> (2E)-Octadecenoyl-[acp] + H2O | cytosol | 4.2.1.- | gvg:HMPREF0421_21228 | -
Trans-Octadec-2-Enoyl-[Acyl-Carrier-Protein] Reductase | Stearoyl-[acyl-carrier protein] + NAD <=> NADH + H+ + (2E)-Octadecenoyl-[acp] | cytosol | 1.3.1.-, 1.3.1.9 | gvg:HMPREF0421_21228 | -
Acyl-Coenzyme A Ligase | Palmitate + ATP + CoA => Palmitoyl-CoA + PPi + AMP + H+ | cytosol | 6.2.1.3 | gvg:HMPREF0421_20952 or gvh:HMPREF9231_0834 or gvg:HMPREF0421_20805 | -
ACCOACr | ATP + Acetyl-CoA + H2CO3 => Malonyl-CoA + ADP + Phosphate + H+ | cytosol | 6.4.1.2 | gvg:HMPREF0421_21230 | -
Trans Dodec-2-Enoyl-[Acp] Reductase | Dodecanoyl-ACP + NAD <=> (2E)-Dodecenoyl-[acp] + NADH + 2 H+ | cytosol | 1.3.1.9, 2.3.1.86 | gvg:HMPREF0421_21228 | -
Fatty-Acid Synthase | D-3-Hydroxydodecanoyl-[acp] <=> H2O + (2E)-Dodecenoyl-[acp] | cytosol | 2.3.1.85, 2.3.1.86, 4.2.1.58 | gvg:HMPREF0421_21228 | -
2enoyl-acp reductase (c10:0) | Decanoyl-ACP + NAD <=> (2E)-Decenoyl-[acp] + NADH + 2 H+ | cytosol | 1.3.1.9, 2.3.1.86 | gvg:HMPREF0421_21228 | -
Fatty-Acid Synthase | (R)-3-Hydroxydecanoyl-[acyl-carrier protein] <=> H2O + H+ + (2E)-Decenoyl-[acp] | cytosol | 2.3.1.85, 2.3.1.86, 4.2.1.58 | gvg:HMPREF0421_21228 | -
Fatty-Acid Synthase | (R)-3-Hydroxyoctanoyl-[acyl-carrier protein] <=> (2E)-Octenoyl-[acp] + H2O | cytosol | 2.3.1.85, 2.3.1.86, 4.2.1.58 | gvg:HMPREF0421_21228 | -
Trans Oct-2-Enoyl-[Acp] Reductase | Octanoyl-ACP + NAD <=> NADH + H+ + (2E)-Octenoyl-[acp] | cytosol | 1.3.1.9, 2.3.1.86 | gvg:HMPREF0421_21228 | -
Fatty-Acid Synthase | HMA <=> (2E)-Tetradecenoyl-[acp] + H2O | cytosol | 2.3.1.85, 2.3.1.86, 4.2.1.59 | gvg:HMPREF0421_21228 | -
C-acyltransferase(decarboxylating, oxoacyl- and enoyl-reducing) | NAD + Myristoyl-ACP <=> NADH + 2 H+ + (2E)-Tetradecenoyl-[acp] | cytosol | 1.3.1.9, 2.3.1.86 | gvg:HMPREF0421_21228 | -
2enoyl-acp reductase (c16:0) | NAD + hexadecanoyl-acp <=> (2E)-Hexadecenoyl-[acp] + NADH + H+ | cytosol | 1.3.1.9, 2.3.1.86 | gvg:HMPREF0421_21228 | -
Fatty-Acid Synthase | 2 H+ + R-3-hydroxypalmitoyl-acyl-carrierprotein- <=> H2O + (2E)-Hexadecenoyl-[acp] | cytosol | 2.3.1.85, 2.3.1.86, 4.2.1.61 | gvg:HMPREF0421_21228 | -
Trans Hex-2-Enoyl-[Acp]-Reductase | Hexanoyl-ACP + NAD <=> (2E)-Hexenoyl-[acp] + NADH + H+ | cytosol | 1.3.1.9, 2.3.1.86 | gvg:HMPREF0421_21228 | -
Fatty-Acid Synthase | D-3-Hydroxyhexanoyl-[acp] <=> H2O + (2E)-Hexenoyl-[acp] | cytosol | 2.3.1.85, 2.3.1.86, 4.2.1.58 | gvg:HMPREF0421_21228 | -
2enoyl-acp reductase (c4:0) | Butyryl-ACP + NAD <=> But-2-enoyl-[acyl-carrier protein] + NADH + 2 H+ | cytosol | 1.3.1.9, 2.3.1.86 | gvg:HMPREF0421_21228 | -
Crotonoyl-[Acyl-Carrier-Protein] Hydratase | (R)-3-Hydroxybutanoyl-[acyl-carrier protein] <=> H2O + But-2-enoyl-[acyl-carrier protein] | cytosol | 4.2.1.58 | gvg:HMPREF0421_21228 | -

Genes: gvh:HMPREF9231_0565, gvg:HMPREF0421_21228, gvg:HMPREF0421_20952, gvh:HMPREF9231_0834, gvg:HMPREF0421_20805, gvg:HMPREF0421_21230